Lactobacillus sp. HMSC064F12 (Tjmoutinho/Lactobacillus): Pantothenate and CoA biosynthesis
Organism: Lactobacillus sp. HMSC064F12
10 reactions and 6 genes.
The model file names no subsystems; reactions are grouped by the subsystem or pathway that their identifiers have in BiGG, VMH, KEGG or MetaCyc, so a group may be only a fragment of its pathway.

1. CoA:apo-[acyl-carrier-protein] pantetheinephosphotransferase (rxn06023_c), EC 2.7.8.-, 2.7.8.7
   CoA + apo-ACP <-> Adenosine 3-5-bisphosphate + ACP  (cytosol)
   Genes: 1715146_._3_._peg_._2945

2. ATP:pantothenate 4'-phosphotransferase (rxn12510_c), EC 2.7.1.33
   ATP + PAN <-> ADP + H+ + 4-phosphopantothenate  (cytosol)
   Genes: 1715146_._3_._peg_._2248 or 1715146_._3_._peg_._2248

3. (R)-4'-Phosphopantothenate:L-cysteine ligase (rxn09177_c), EC 6.3.2.5
   CTP + L-Cysteine + 4-phosphopantothenate -> PPi + CMP + 2 H+ + (R)-4'-Phosphopantothenoyl-L-cysteine  (cytosol)
   Genes: 1715146_._3_._peg_._632

4. ATP:pantothenate 4'-phosphotransferase (rxn03047_c), EC 2.7.1.33
   ATP + N-Pantothenoylcysteine <-> ADP + H+ + (R)-4'-Phosphopantothenoyl-L-cysteine  (cytosol)
   Genes: 1715146_._3_._peg_._2248

5. N-[(R)-4'-Phosphopantothenoyl]-L-cysteine carboxy-lyase (rxn02341_c), EC 4.1.1.36
   H+ + (R)-4'-Phosphopantothenoyl-L-cysteine -> CO2 + Phosphopantetheine  (cytosol)
   Genes: 1715146_._3_._peg_._632 and 1715146_._3_._peg_._632

6. ATP:pantetheine-4'-phosphate adenylyltransferase (rxn02175_c), EC 2.7.7.3
   ATP + Phosphopantetheine <-> PPi + Dephospho-CoA  (cytosol)
   Genes: 1715146_._3_._peg_._1933

7. ATP:dephospho-CoA 3'-phosphotransferase (rxn00100_c), EC 2.7.1.24
   ATP + Dephospho-CoA -> ADP + CoA + H+  (cytosol)
   Genes: 1715146_._3_._peg_._1666

8. ATP:pantothenate 4'-phosphotransferase (rxn02128_c), EC 2.7.1.33, 2.7.1.34
   ATP + Pantetheine <-> ADP + H+ + Phosphopantetheine  (cytosol)
   Genes: 1715146_._3_._peg_._2248

9. (R)-4'-Phosphopantothenate:L-cysteine ligase (rxn12512_c), EC 6.3.2.5, 6.3.2.51
   ATP + L-Cysteine + 4-phosphopantothenate -> PPi + AMP + 2 H+ + (R)-4'-Phosphopantothenoyl-L-cysteine  (cytosol)
   Genes: 1715146_._3_._peg_._632

10. 5,10-Methylenetetrahydrofolate:3-methyl-2-oxobutanoate hydroxymethyltransferase (rxn00912_c), EC 2.1.2.11
   H2O + 3-Methyl-2-oxobutanoate + 5-10-Methylenetetrahydrofolate <-> Tetrahydrofolate + 2-Dehydropantoate  (cytosol)
   Genes: 1715146_._3_._peg_._1614